ecModel_batch (SysBioChalmers/EnzymeConstrained_humanModels): Beta oxidation of even-chain fatty acids (mitochondrial) (part 1 of 2)
Organism: Homo sapiens
383 reactions and 11 genes.

1. (arm)
   docosanoyl-CoA + FAD => pmet_HMR_3107  (mitochondria)
   Genes: ACADVL or ACADM or ACAD9

2. (No1)
   6.825e-06 prot_P49748 [extracellular] + pmet_HMR_3107 [mitochondria] => (2E)-docosenoyl-CoA [mitochondria] + FADH2 [mitochondria]
   Genes: ACADVL

3. (arm)
   (2E)-docosenoyl-CoA + H2O => pmet_HMR_3108  (mitochondria)
   Genes: HADHA or ECHS1

4. (No1)
   2.3837e-06 prot_P40939 [extracellular] + pmet_HMR_3108 [mitochondria] => 3-hydroxydocosanoyl-CoA [mitochondria]
   Genes: HADHA

5. (arm)
   3-hydroxydocosanoyl-CoA + NAD+ => pmet_HMR_3109  (mitochondria)
   Genes: HSD17B10 or HADHA or HADH

6. (No1)
   1.5288e-07 prot_Q99714 [extracellular] + pmet_HMR_3109 [mitochondria] => 3-oxodocosanoyl-CoA [mitochondria] + H+ [mitochondria] + NADH [mitochondria]
   Genes: HSD17B10

7. (arm)
   3-oxodocosanoyl-CoA + CoA => pmet_HMR_3110  (mitochondria)
   Genes: HADHA or HADHB or ACAA2

8. (No1)
   2.3837e-06 prot_P40939 [extracellular] + pmet_HMR_3110 [mitochondria] => acetyl-CoA [mitochondria] + eicosanoyl-CoA [mitochondria]
   Genes: HADHA

9. (arm)
   eicosanoyl-CoA + FAD => pmet_HMR_3111  (mitochondria)
   Genes: ACADVL or ACADM or ACAD9

10. (No1)
   6.825e-06 prot_P49748 [extracellular] + pmet_HMR_3111 [mitochondria] => (2E)-eicosenoyl-CoA [mitochondria] + FADH2 [mitochondria]
   Genes: ACADVL

11. (arm)
   (2E)-eicosenoyl-CoA + H2O => pmet_HMR_3112  (mitochondria)
   Genes: HADHA or ECHS1

12. (No1)
   2.3837e-06 prot_P40939 [extracellular] + pmet_HMR_3112 [mitochondria] => 3-hydroxyeicosanoyl-CoA [mitochondria]
   Genes: HADHA

13. (arm)
   3-hydroxyeicosanoyl-CoA + NAD+ => pmet_HMR_3113  (mitochondria)
   Genes: HSD17B10 or HADHA or HADH

14. (No1)
   1.5288e-07 prot_Q99714 [extracellular] + pmet_HMR_3113 [mitochondria] => 3-oxoeicosanoyl-CoA [mitochondria] + H+ [mitochondria] + NADH [mitochondria]
   Genes: HSD17B10

15. (arm)
   3-oxoeicosanoyl-CoA + CoA => pmet_HMR_3114  (mitochondria)
   Genes: HADHA or HADHB or ACAA2

16. (No1)
   2.3837e-06 prot_P40939 [extracellular] + pmet_HMR_3114 [mitochondria] => acetyl-CoA [mitochondria] + stearoyl-CoA [mitochondria]
   Genes: HADHA

17. (arm)
   FAD + stearoyl-CoA => pmet_HMR_3115  (mitochondria)
   Genes: ACADVL or ACADM or ACAD9

18. (No1)
   6.825e-06 prot_P49748 [extracellular] + pmet_HMR_3115 [mitochondria] => (2E)-octadecenoyl-CoA [mitochondria] + FADH2 [mitochondria]
   Genes: ACADVL

19. (arm)
   (2E)-octadecenoyl-CoA + H2O => pmet_HMR_3116  (mitochondria)
   Genes: HADHA or ECHS1

20. (No1)
   2.3837e-06 prot_P40939 [extracellular] + pmet_HMR_3116 [mitochondria] => 3-hydroxyoctadecanoyl-CoA [mitochondria]
   Genes: HADHA

21. (arm)
   3-hydroxyoctadecanoyl-CoA + NAD+ => pmet_HMR_3117  (mitochondria)
   Genes: HSD17B10 or HADHA or HADH

22. (No1)
   1.5288e-07 prot_Q99714 [extracellular] + pmet_HMR_3117 [mitochondria] => 3-oxooctadecanoyl-CoA [mitochondria] + H+ [mitochondria] + NADH [mitochondria]
   Genes: HSD17B10

23. (arm)
   3-oxooctadecanoyl-CoA + CoA => pmet_HMR_3118  (mitochondria)
   Genes: HADHA or HADHB or ACAA2

24. (No1)
   2.3837e-06 prot_P40939 [extracellular] + pmet_HMR_3118 [mitochondria] => acetyl-CoA [mitochondria] + palmitoyl-CoA [mitochondria]
   Genes: HADHA

25. (arm)
   FAD + palmitoyl-CoA => pmet_HMR_3121  (mitochondria)
   Genes: ACADVL or ACADM or ACAD9

26. (No1)
   0.00012801 prot_P49748 [extracellular] + pmet_HMR_3121 [mitochondria] => (2E)-hexadecenoyl-CoA [mitochondria] + FADH2 [mitochondria]
   Genes: ACADVL

27. (arm)
   (2E)-hexadecenoyl-CoA + H2O => pmet_HMR_3122  (mitochondria)
   Genes: HADHA or ECHS1

28. (No1)
   2.3837e-06 prot_P40939 [extracellular] + pmet_HMR_3122 [mitochondria] => (S)-3-hydroxyhexadecanoyl-CoA [mitochondria]
   Genes: HADHA

29. (arm)
   (S)-3-hydroxyhexadecanoyl-CoA + NAD+ => pmet_HMR_3123  (mitochondria)
   Genes: HSD17B10 or HADHA or HADH

30. (No1)
   1.5288e-07 prot_Q99714 [extracellular] + pmet_HMR_3123 [mitochondria] => 3-oxopalmitoyl-CoA [mitochondria] + H+ [mitochondria] + NADH [mitochondria]
   Genes: HSD17B10

31. (arm)
   3-oxopalmitoyl-CoA + CoA => pmet_HMR_3125  (mitochondria)
   Genes: HADHA or HADHB or ACAA2

32. (No1)
   2.3837e-06 prot_P40939 [extracellular] + pmet_HMR_3125 [mitochondria] => acetyl-CoA [mitochondria] + myristoyl-CoA [mitochondria]
   Genes: HADHA

33. (arm)
   FAD + myristoyl-CoA => pmet_HMR_3128  (mitochondria)
   Genes: ACADVL or ACADM or ACAD9

34. (No1)
   6.825e-06 prot_P49748 [extracellular] + pmet_HMR_3128 [mitochondria] => (2E)-tetradecenoyl-CoA [mitochondria] + FADH2 [mitochondria]
   Genes: ACADVL

35. (arm)
   (2E)-tetradecenoyl-CoA + H2O => pmet_HMR_3129  (mitochondria)
   Genes: HADHA or ECHS1

36. (No1)
   2.3837e-06 prot_P40939 [extracellular] + pmet_HMR_3129 [mitochondria] => (S)-3-hydroxytetradecanoyl-CoA [mitochondria]
   Genes: HADHA

37. (arm)
   (S)-3-hydroxytetradecanoyl-CoA + NAD+ => pmet_HMR_3130  (mitochondria)
   Genes: HSD17B10 or HADHA or HADH

38. (No1)
   1.5288e-07 prot_Q99714 [extracellular] + pmet_HMR_3130 [mitochondria] => 3-oxotetradecanoyl-CoA [mitochondria] + H+ [mitochondria] + NADH [mitochondria]
   Genes: HSD17B10

39. (arm)
   3-oxotetradecanoyl-CoA + CoA => pmet_HMR_3132  (mitochondria)
   Genes: HADHA or HADHB or ACAA2

40. (No1)
   2.3837e-06 prot_P40939 [extracellular] + pmet_HMR_3132 [mitochondria] => acetyl-CoA [mitochondria] + lauroyl-CoA [mitochondria]
   Genes: HADHA

41. (arm)
   FAD + lauroyl-CoA => pmet_HMR_3135  (mitochondria)
   Genes: ACADVL or ACADM or ACAD9

42. (No1)
   6.825e-06 prot_P49748 [extracellular] + pmet_HMR_3135 [mitochondria] => (2E)-dodecenoyl-CoA [mitochondria] + FADH2 [mitochondria]
   Genes: ACADVL

43. (arm)
   (2E)-dodecenoyl-CoA + H2O => pmet_HMR_3136  (mitochondria)
   Genes: HADHA or ECHS1

44. (No1)
   2.3837e-06 prot_P40939 [extracellular] + pmet_HMR_3136 [mitochondria] => (S)-3-hydroxydodecanoyl-CoA [mitochondria]
   Genes: HADHA

45. (arm)
   (S)-3-hydroxydodecanoyl-CoA + NAD+ => pmet_HMR_3137  (mitochondria)
   Genes: HSD17B10 or HADHA or HADH

46. (No1)
   1.5288e-07 prot_Q99714 [extracellular] + pmet_HMR_3137 [mitochondria] => 3-oxododecanoyl-CoA [mitochondria] + H+ [mitochondria] + NADH [mitochondria]
   Genes: HSD17B10

47. (arm)
   3-oxododecanoyl-CoA + CoA => pmet_HMR_3139  (mitochondria)
   Genes: HADHA or HADHB or ACAA2

48. (No1)
   2.3837e-06 prot_P40939 [extracellular] + pmet_HMR_3139 [mitochondria] => acetyl-CoA [mitochondria] + decanoyl-CoA [mitochondria]
   Genes: HADHA

49. (arm)
   decanoyl-CoA + FAD => pmet_HMR_3142  (mitochondria)
   Genes: ACADM or ACAD9

50. (No1)
   2.3742e-05 prot_P11310 [extracellular] + pmet_HMR_3142 [mitochondria] => (2E)-decenoyl-CoA [mitochondria] + FADH2 [mitochondria]
   Genes: ACADM

51. (arm)
   (2E)-decenoyl-CoA + H2O => pmet_HMR_3143  (mitochondria)
   Genes: HADHA or ECHS1

52. (No1)
   2.3837e-06 prot_P40939 [extracellular] + pmet_HMR_3143 [mitochondria] => (S)-hydroxydecanoyl-CoA [mitochondria]
   Genes: HADHA

53. (arm)
   (S)-hydroxydecanoyl-CoA + NAD+ => pmet_HMR_3144  (mitochondria)
   Genes: HSD17B10 or HADHA or HADH

54. (No1)
   1.5288e-07 prot_Q99714 [extracellular] + pmet_HMR_3144 [mitochondria] => 3-oxodecanoyl-CoA [mitochondria] + H+ [mitochondria] + NADH [mitochondria]
   Genes: HSD17B10

55. (arm)
   3-oxodecanoyl-CoA + CoA => pmet_HMR_3146  (mitochondria)
   Genes: HADHA or HADHB or ACAA2

56. (No1)
   2.3837e-06 prot_P40939 [extracellular] + pmet_HMR_3146 [mitochondria] => acetyl-CoA [mitochondria] + octanoyl-CoA [mitochondria]
   Genes: HADHA

57. (arm)
   FAD + octanoyl-CoA => pmet_HMR_3149  (mitochondria)
   Genes: ACADM or ACAD9

58. (No1)
   1.4468e-05 prot_P11310 [extracellular] + pmet_HMR_3149 [mitochondria] => (2E)-octenoyl-CoA [mitochondria] + FADH2 [mitochondria]
   Genes: ACADM

59. (arm)
   (2E)-octenoyl-CoA + H2O => pmet_HMR_3150  (mitochondria)
   Genes: HADHA or ECHS1

60. (No1)
   2.3837e-06 prot_P40939 [extracellular] + pmet_HMR_3150 [mitochondria] => (S)-hydroxyoctanoyl-CoA [mitochondria]
   Genes: HADHA

61. (arm)
   (S)-hydroxyoctanoyl-CoA + NAD+ => pmet_HMR_3151  (mitochondria)
   Genes: HSD17B10 or HADHA or HADH

62. (No1)
   1.5288e-07 prot_Q99714 [extracellular] + pmet_HMR_3151 [mitochondria] => 3-oxooctanoyl-CoA [mitochondria] + H+ [mitochondria] + NADH [mitochondria]
   Genes: HSD17B10

63. (arm)
   3-oxooctanoyl-CoA + CoA => pmet_HMR_3153  (mitochondria)
   Genes: HADHA or HADHB or ACAA2

64. (No1)
   2.3837e-06 prot_P40939 [extracellular] + pmet_HMR_3153 [mitochondria] => acetyl-CoA [mitochondria] + hexanoyl-CoA [mitochondria]
   Genes: HADHA

65. (No1)
   FAD [mitochondria] + hexanoyl-CoA [mitochondria] + 1.6534e-05 prot_P45954 [extracellular] => (2E)-hexenoyl-CoA [mitochondria] + FADH2 [mitochondria]
   Genes: ACADSB

66. (arm)
   (2E)-hexenoyl-CoA + H2O => pmet_HMR_3157  (mitochondria)
   Genes: HADHA or ECHS1

67. (No1)
   2.3837e-06 prot_P40939 [extracellular] + pmet_HMR_3157 [mitochondria] => (S)-hydroxyhexanoyl-CoA [mitochondria]
   Genes: HADHA

68. (arm)
   (S)-hydroxyhexanoyl-CoA + NAD+ => pmet_HMR_3158  (mitochondria)
   Genes: HSD17B10 or HADHA or HADH

69. (No1)
   1.5288e-07 prot_Q99714 [extracellular] + pmet_HMR_3158 [mitochondria] => 3-oxohexanoyl-CoA [mitochondria] + H+ [mitochondria] + NADH [mitochondria]
   Genes: HSD17B10

70. (arm)
   3-oxohexanoyl-CoA + CoA => pmet_HMR_3160  (mitochondria)
   Genes: HADHA or HADHB or ACAA2

71. (No1)
   2.3837e-06 prot_P40939 [extracellular] + pmet_HMR_3160 [mitochondria] => acetyl-CoA [mitochondria] + butyryl-CoA [mitochondria]
   Genes: HADHA

72. (No2)
   1.8769e-05 prot_P55084 [extracellular] + pmet_HMR_3160 [mitochondria] => acetyl-CoA [mitochondria] + butyryl-CoA [mitochondria]
   Genes: HADHB

73. (No3)
   1.8769e-05 prot_P42765 [extracellular] + pmet_HMR_3160 [mitochondria] => acetyl-CoA [mitochondria] + butyryl-CoA [mitochondria]
   Genes: ACAA2

74. (No2)
   2.3837e-06 prot_P40939 [extracellular] + pmet_HMR_3158 [mitochondria] => 3-oxohexanoyl-CoA [mitochondria] + H+ [mitochondria] + NADH [mitochondria]
   Genes: HADHA

75. (No3)
   1.5288e-07 prot_Q16836 [extracellular] + pmet_HMR_3158 [mitochondria] => 3-oxohexanoyl-CoA [mitochondria] + H+ [mitochondria] + NADH [mitochondria]
   Genes: HADH

76. (No2)
   4.9017e-08 prot_P30084 [extracellular] + pmet_HMR_3157 [mitochondria] => (S)-hydroxyhexanoyl-CoA [mitochondria]
   Genes: ECHS1

77. (No2)
   1.8769e-05 prot_P55084 [extracellular] + pmet_HMR_3153 [mitochondria] => acetyl-CoA [mitochondria] + hexanoyl-CoA [mitochondria]
   Genes: HADHB

78. (No3)
   1.8769e-05 prot_P42765 [extracellular] + pmet_HMR_3153 [mitochondria] => acetyl-CoA [mitochondria] + hexanoyl-CoA [mitochondria]
   Genes: ACAA2

79. (No2)
   2.3837e-06 prot_P40939 [extracellular] + pmet_HMR_3151 [mitochondria] => 3-oxooctanoyl-CoA [mitochondria] + H+ [mitochondria] + NADH [mitochondria]
   Genes: HADHA

80. (No3)
   1.5288e-07 prot_Q16836 [extracellular] + pmet_HMR_3151 [mitochondria] => 3-oxooctanoyl-CoA [mitochondria] + H+ [mitochondria] + NADH [mitochondria]
   Genes: HADH

81. (No2)
   4.9017e-08 prot_P30084 [extracellular] + pmet_HMR_3150 [mitochondria] => (S)-hydroxyoctanoyl-CoA [mitochondria]
   Genes: ECHS1

82. (No2)
   2.8637e-08 prot_Q9H845 [extracellular] + pmet_HMR_3149 [mitochondria] => (2E)-octenoyl-CoA [mitochondria] + FADH2 [mitochondria]
   Genes: ACAD9

83. (No2)
   1.8769e-05 prot_P55084 [extracellular] + pmet_HMR_3146 [mitochondria] => acetyl-CoA [mitochondria] + octanoyl-CoA [mitochondria]
   Genes: HADHB

84. (No3)
   1.8769e-05 prot_P42765 [extracellular] + pmet_HMR_3146 [mitochondria] => acetyl-CoA [mitochondria] + octanoyl-CoA [mitochondria]
   Genes: ACAA2

85. (No2)
   2.3837e-06 prot_P40939 [extracellular] + pmet_HMR_3144 [mitochondria] => 3-oxodecanoyl-CoA [mitochondria] + H+ [mitochondria] + NADH [mitochondria]
   Genes: HADHA

86. (No3)
   1.5288e-07 prot_Q16836 [extracellular] + pmet_HMR_3144 [mitochondria] => 3-oxodecanoyl-CoA [mitochondria] + H+ [mitochondria] + NADH [mitochondria]
   Genes: HADH

87. (No2)
   4.9017e-08 prot_P30084 [extracellular] + pmet_HMR_3143 [mitochondria] => (S)-hydroxydecanoyl-CoA [mitochondria]
   Genes: ECHS1

88. (No2)
   2.8637e-08 prot_Q9H845 [extracellular] + pmet_HMR_3142 [mitochondria] => (2E)-decenoyl-CoA [mitochondria] + FADH2 [mitochondria]
   Genes: ACAD9

89. (No2)
   1.8769e-05 prot_P55084 [extracellular] + pmet_HMR_3139 [mitochondria] => acetyl-CoA [mitochondria] + decanoyl-CoA [mitochondria]
   Genes: HADHB

90. (No3)
   1.8769e-05 prot_P42765 [extracellular] + pmet_HMR_3139 [mitochondria] => acetyl-CoA [mitochondria] + decanoyl-CoA [mitochondria]
   Genes: ACAA2

91. (No2)
   2.3837e-06 prot_P40939 [extracellular] + pmet_HMR_3137 [mitochondria] => 3-oxododecanoyl-CoA [mitochondria] + H+ [mitochondria] + NADH [mitochondria]
   Genes: HADHA

92. (No3)
   1.5288e-07 prot_Q16836 [extracellular] + pmet_HMR_3137 [mitochondria] => 3-oxododecanoyl-CoA [mitochondria] + H+ [mitochondria] + NADH [mitochondria]
   Genes: HADH

93. (No2)
   4.9017e-08 prot_P30084 [extracellular] + pmet_HMR_3136 [mitochondria] => (S)-3-hydroxydodecanoyl-CoA [mitochondria]
   Genes: ECHS1

94. (No2)
   1.4468e-05 prot_P11310 [extracellular] + pmet_HMR_3135 [mitochondria] => (2E)-dodecenoyl-CoA [mitochondria] + FADH2 [mitochondria]
   Genes: ACADM

95. (No3)
   2.8637e-08 prot_Q9H845 [extracellular] + pmet_HMR_3135 [mitochondria] => (2E)-dodecenoyl-CoA [mitochondria] + FADH2 [mitochondria]
   Genes: ACAD9

96. (No2)
   1.8769e-05 prot_P55084 [extracellular] + pmet_HMR_3132 [mitochondria] => acetyl-CoA [mitochondria] + lauroyl-CoA [mitochondria]
   Genes: HADHB

97. (No3)
   1.8769e-05 prot_P42765 [extracellular] + pmet_HMR_3132 [mitochondria] => acetyl-CoA [mitochondria] + lauroyl-CoA [mitochondria]
   Genes: ACAA2

98. (No2)
   2.3837e-06 prot_P40939 [extracellular] + pmet_HMR_3130 [mitochondria] => 3-oxotetradecanoyl-CoA [mitochondria] + H+ [mitochondria] + NADH [mitochondria]
   Genes: HADHA

99. (No3)
   1.5288e-07 prot_Q16836 [extracellular] + pmet_HMR_3130 [mitochondria] => 3-oxotetradecanoyl-CoA [mitochondria] + H+ [mitochondria] + NADH [mitochondria]
   Genes: HADH

100. (No2)
   4.9017e-08 prot_P30084 [extracellular] + pmet_HMR_3129 [mitochondria] => (S)-3-hydroxytetradecanoyl-CoA [mitochondria]
   Genes: ECHS1

101. (No2)
   1.4468e-05 prot_P11310 [extracellular] + pmet_HMR_3128 [mitochondria] => (2E)-tetradecenoyl-CoA [mitochondria] + FADH2 [mitochondria]
   Genes: ACADM

102. (No3)
   2.8637e-08 prot_Q9H845 [extracellular] + pmet_HMR_3128 [mitochondria] => (2E)-tetradecenoyl-CoA [mitochondria] + FADH2 [mitochondria]
   Genes: ACAD9

103. (No2)
   1.8769e-05 prot_P55084 [extracellular] + pmet_HMR_3125 [mitochondria] => acetyl-CoA [mitochondria] + myristoyl-CoA [mitochondria]
   Genes: HADHB

104. (No3)
   1.8769e-05 prot_P42765 [extracellular] + pmet_HMR_3125 [mitochondria] => acetyl-CoA [mitochondria] + myristoyl-CoA [mitochondria]
   Genes: ACAA2

105. (No2)
   2.3837e-06 prot_P40939 [extracellular] + pmet_HMR_3123 [mitochondria] => 3-oxopalmitoyl-CoA [mitochondria] + H+ [mitochondria] + NADH [mitochondria]
   Genes: HADHA

106. (No3)
   1.5288e-07 prot_Q16836 [extracellular] + pmet_HMR_3123 [mitochondria] => 3-oxopalmitoyl-CoA [mitochondria] + H+ [mitochondria] + NADH [mitochondria]
   Genes: HADH

107. (No2)
   4.9017e-08 prot_P30084 [extracellular] + pmet_HMR_3122 [mitochondria] => (S)-3-hydroxyhexadecanoyl-CoA [mitochondria]
   Genes: ECHS1

108. (No2)
   1.4468e-05 prot_P11310 [extracellular] + pmet_HMR_3121 [mitochondria] => (2E)-hexadecenoyl-CoA [mitochondria] + FADH2 [mitochondria]
   Genes: ACADM

109. (No3)
   2.8637e-08 prot_Q9H845 [extracellular] + pmet_HMR_3121 [mitochondria] => (2E)-hexadecenoyl-CoA [mitochondria] + FADH2 [mitochondria]
   Genes: ACAD9

110. (No2)
   1.8769e-05 prot_P55084 [extracellular] + pmet_HMR_3118 [mitochondria] => acetyl-CoA [mitochondria] + palmitoyl-CoA [mitochondria]
   Genes: HADHB

111. (No3)
   1.8769e-05 prot_P42765 [extracellular] + pmet_HMR_3118 [mitochondria] => acetyl-CoA [mitochondria] + palmitoyl-CoA [mitochondria]
   Genes: ACAA2

112. (No2)
   2.3837e-06 prot_P40939 [extracellular] + pmet_HMR_3117 [mitochondria] => 3-oxooctadecanoyl-CoA [mitochondria] + H+ [mitochondria] + NADH [mitochondria]
   Genes: HADHA

113. (No3)
   1.5288e-07 prot_Q16836 [extracellular] + pmet_HMR_3117 [mitochondria] => 3-oxooctadecanoyl-CoA [mitochondria] + H+ [mitochondria] + NADH [mitochondria]
   Genes: HADH

114. (No2)
   4.9017e-08 prot_P30084 [extracellular] + pmet_HMR_3116 [mitochondria] => 3-hydroxyoctadecanoyl-CoA [mitochondria]
   Genes: ECHS1

115. (No2)
   1.4468e-05 prot_P11310 [extracellular] + pmet_HMR_3115 [mitochondria] => (2E)-octadecenoyl-CoA [mitochondria] + FADH2 [mitochondria]
   Genes: ACADM

116. (No3)
   2.8637e-08 prot_Q9H845 [extracellular] + pmet_HMR_3115 [mitochondria] => (2E)-octadecenoyl-CoA [mitochondria] + FADH2 [mitochondria]
   Genes: ACAD9

117. (No2)
   1.8769e-05 prot_P55084 [extracellular] + pmet_HMR_3114 [mitochondria] => acetyl-CoA [mitochondria] + stearoyl-CoA [mitochondria]
   Genes: HADHB

118. (No3)
   1.8769e-05 prot_P42765 [extracellular] + pmet_HMR_3114 [mitochondria] => acetyl-CoA [mitochondria] + stearoyl-CoA [mitochondria]
   Genes: ACAA2

119. (No2)
   2.3837e-06 prot_P40939 [extracellular] + pmet_HMR_3113 [mitochondria] => 3-oxoeicosanoyl-CoA [mitochondria] + H+ [mitochondria] + NADH [mitochondria]
   Genes: HADHA

120. (No3)
   1.5288e-07 prot_Q16836 [extracellular] + pmet_HMR_3113 [mitochondria] => 3-oxoeicosanoyl-CoA [mitochondria] + H+ [mitochondria] + NADH [mitochondria]
   Genes: HADH

121. (No2)
   4.9017e-08 prot_P30084 [extracellular] + pmet_HMR_3112 [mitochondria] => 3-hydroxyeicosanoyl-CoA [mitochondria]
   Genes: ECHS1

122. (No2)
   1.4468e-05 prot_P11310 [extracellular] + pmet_HMR_3111 [mitochondria] => (2E)-eicosenoyl-CoA [mitochondria] + FADH2 [mitochondria]
   Genes: ACADM

123. (No3)
   2.8637e-08 prot_Q9H845 [extracellular] + pmet_HMR_3111 [mitochondria] => (2E)-eicosenoyl-CoA [mitochondria] + FADH2 [mitochondria]
   Genes: ACAD9

124. (No2)
   1.8769e-05 prot_P55084 [extracellular] + pmet_HMR_3110 [mitochondria] => acetyl-CoA [mitochondria] + eicosanoyl-CoA [mitochondria]
   Genes: HADHB

125. (No3)
   1.8769e-05 prot_P42765 [extracellular] + pmet_HMR_3110 [mitochondria] => acetyl-CoA [mitochondria] + eicosanoyl-CoA [mitochondria]
   Genes: ACAA2

126. (No2)
   2.3837e-06 prot_P40939 [extracellular] + pmet_HMR_3109 [mitochondria] => 3-oxodocosanoyl-CoA [mitochondria] + H+ [mitochondria] + NADH [mitochondria]
   Genes: HADHA

127. (No3)
   1.5288e-07 prot_Q16836 [extracellular] + pmet_HMR_3109 [mitochondria] => 3-oxodocosanoyl-CoA [mitochondria] + H+ [mitochondria] + NADH [mitochondria]
   Genes: HADH

128. (No2)
   4.9017e-08 prot_P30084 [extracellular] + pmet_HMR_3108 [mitochondria] => 3-hydroxydocosanoyl-CoA [mitochondria]
   Genes: ECHS1

129. (No2)
   1.4468e-05 prot_P11310 [extracellular] + pmet_HMR_3107 [mitochondria] => (2E)-docosenoyl-CoA [mitochondria] + FADH2 [mitochondria]
   Genes: ACADM

130. (No3)
   2.8637e-08 prot_Q9H845 [extracellular] + pmet_HMR_3107 [mitochondria] => (2E)-docosenoyl-CoA [mitochondria] + FADH2 [mitochondria]
   Genes: ACAD9

131. (arm)
   (9E)-tetradecenoyl-CoA + 6 CoA + 5 FAD + 6 H2O + 6 NAD+ => pmet_HMR_3398  (mitochondria)
   Genes: ACAA1 or HSD17B10 or ACADVL or HADHA or ACADM or ECHS1 or HADHB or HADH or ACAA2 or ACAD9

132. (No1)
   1.8769e-05 prot_P09110 [extracellular] + pmet_HMR_3398 [mitochondria] => 7 acetyl-CoA [mitochondria] + 5 FADH2 [mitochondria] + 6 H+ [mitochondria] + 6 NADH [mitochondria]
   Genes: ACAA1

133. (No2)
   9.1726e-07 prot_Q99714 [extracellular] + pmet_HMR_3398 [mitochondria] => 7 acetyl-CoA [mitochondria] + 5 FADH2 [mitochondria] + 6 H+ [mitochondria] + 6 NADH [mitochondria]
   Genes: HSD17B10

134. (No3)
   6.825e-06 prot_P49748 [extracellular] + pmet_HMR_3398 [mitochondria] => 7 acetyl-CoA [mitochondria] + 5 FADH2 [mitochondria] + 6 H+ [mitochondria] + 6 NADH [mitochondria]
   Genes: ACADVL

135. (No4)
   2.3837e-06 prot_P40939 [extracellular] + pmet_HMR_3398 [mitochondria] => 7 acetyl-CoA [mitochondria] + 5 FADH2 [mitochondria] + 6 H+ [mitochondria] + 6 NADH [mitochondria]
   Genes: HADHA

136. (No5)
   1.4468e-05 prot_P11310 [extracellular] + pmet_HMR_3398 [mitochondria] => 7 acetyl-CoA [mitochondria] + 5 FADH2 [mitochondria] + 6 H+ [mitochondria] + 6 NADH [mitochondria]
   Genes: ACADM

137. (No6)
   4.9017e-08 prot_P30084 [extracellular] + pmet_HMR_3398 [mitochondria] => 7 acetyl-CoA [mitochondria] + 5 FADH2 [mitochondria] + 6 H+ [mitochondria] + 6 NADH [mitochondria]
   Genes: ECHS1

138. (No7)
   1.8769e-05 prot_P55084 [extracellular] + pmet_HMR_3398 [mitochondria] => 7 acetyl-CoA [mitochondria] + 5 FADH2 [mitochondria] + 6 H+ [mitochondria] + 6 NADH [mitochondria]
   Genes: HADHB

139. (No8)
   9.1726e-07 prot_Q16836 [extracellular] + pmet_HMR_3398 [mitochondria] => 7 acetyl-CoA [mitochondria] + 5 FADH2 [mitochondria] + 6 H+ [mitochondria] + 6 NADH [mitochondria]
   Genes: HADH

140. (No9)
   1.8769e-05 prot_P42765 [extracellular] + pmet_HMR_3398 [mitochondria] => 7 acetyl-CoA [mitochondria] + 5 FADH2 [mitochondria] + 6 H+ [mitochondria] + 6 NADH [mitochondria]
   Genes: ACAA2

141. (No10)
   2.8637e-08 prot_Q9H845 [extracellular] + pmet_HMR_3398 [mitochondria] => 7 acetyl-CoA [mitochondria] + 5 FADH2 [mitochondria] + 6 H+ [mitochondria] + 6 NADH [mitochondria]
   Genes: ACAD9

142. (arm)
   (13Z)-octadecenoyl-CoA + 8 CoA + 7 FAD + 8 H2O + 8 NAD+ => pmet_HMR_3406  (mitochondria)
   Genes: ACAA1 or HSD17B10 or ACADVL or HADHA or ACADM or ECHS1 or HADHB or HADH or ACAA2 or ACAD9

143. (No1)
   1.8769e-05 prot_P09110 [extracellular] + pmet_HMR_3406 [mitochondria] => 9 acetyl-CoA [mitochondria] + 7 FADH2 [mitochondria] + 8 H+ [mitochondria] + 8 NADH [mitochondria]
   Genes: ACAA1

144. (No2)
   1.223e-06 prot_Q99714 [extracellular] + pmet_HMR_3406 [mitochondria] => 9 acetyl-CoA [mitochondria] + 7 FADH2 [mitochondria] + 8 H+ [mitochondria] + 8 NADH [mitochondria]
   Genes: HSD17B10

145. (No3)
   6.825e-06 prot_P49748 [extracellular] + pmet_HMR_3406 [mitochondria] => 9 acetyl-CoA [mitochondria] + 7 FADH2 [mitochondria] + 8 H+ [mitochondria] + 8 NADH [mitochondria]
   Genes: ACADVL

146. (No4)
   2.3837e-06 prot_P40939 [extracellular] + pmet_HMR_3406 [mitochondria] => 9 acetyl-CoA [mitochondria] + 7 FADH2 [mitochondria] + 8 H+ [mitochondria] + 8 NADH [mitochondria]
   Genes: HADHA

147. (No5)
   1.4468e-05 prot_P11310 [extracellular] + pmet_HMR_3406 [mitochondria] => 9 acetyl-CoA [mitochondria] + 7 FADH2 [mitochondria] + 8 H+ [mitochondria] + 8 NADH [mitochondria]
   Genes: ACADM

148. (No6)
   4.9017e-08 prot_P30084 [extracellular] + pmet_HMR_3406 [mitochondria] => 9 acetyl-CoA [mitochondria] + 7 FADH2 [mitochondria] + 8 H+ [mitochondria] + 8 NADH [mitochondria]
   Genes: ECHS1

149. (No7)
   1.8769e-05 prot_P55084 [extracellular] + pmet_HMR_3406 [mitochondria] => 9 acetyl-CoA [mitochondria] + 7 FADH2 [mitochondria] + 8 H+ [mitochondria] + 8 NADH [mitochondria]
   Genes: HADHB

150. (No8)
   1.223e-06 prot_Q16836 [extracellular] + pmet_HMR_3406 [mitochondria] => 9 acetyl-CoA [mitochondria] + 7 FADH2 [mitochondria] + 8 H+ [mitochondria] + 8 NADH [mitochondria]
   Genes: HADH

151. (No9)
   1.8769e-05 prot_P42765 [extracellular] + pmet_HMR_3406 [mitochondria] => 9 acetyl-CoA [mitochondria] + 7 FADH2 [mitochondria] + 8 H+ [mitochondria] + 8 NADH [mitochondria]
   Genes: ACAA2

152. (No10)
   2.8637e-08 prot_Q9H845 [extracellular] + pmet_HMR_3406 [mitochondria] => 9 acetyl-CoA [mitochondria] + 7 FADH2 [mitochondria] + 8 H+ [mitochondria] + 8 NADH [mitochondria]
   Genes: ACAD9

153. (arm)
   (9E)-octadecenoyl-CoA + 8 CoA + 7 FAD + 8 H2O + 8 NAD+ => pmet_HMR_3407  (mitochondria)
   Genes: ACAA1 or HSD17B10 or ACADVL or HADHA or ACADM or ECHS1 or HADHB or HADH or ACAA2 or ACAD9

154. (No1)
   1.8769e-05 prot_P09110 [extracellular] + pmet_HMR_3407 [mitochondria] => 9 acetyl-CoA [mitochondria] + 7 FADH2 [mitochondria] + 8 H+ [mitochondria] + 8 NADH [mitochondria]
   Genes: ACAA1

155. (No2)
   1.223e-06 prot_Q99714 [extracellular] + pmet_HMR_3407 [mitochondria] => 9 acetyl-CoA [mitochondria] + 7 FADH2 [mitochondria] + 8 H+ [mitochondria] + 8 NADH [mitochondria]
   Genes: HSD17B10

156. (No3)
   6.825e-06 prot_P49748 [extracellular] + pmet_HMR_3407 [mitochondria] => 9 acetyl-CoA [mitochondria] + 7 FADH2 [mitochondria] + 8 H+ [mitochondria] + 8 NADH [mitochondria]
   Genes: ACADVL

157. (No4)
   2.3837e-06 prot_P40939 [extracellular] + pmet_HMR_3407 [mitochondria] => 9 acetyl-CoA [mitochondria] + 7 FADH2 [mitochondria] + 8 H+ [mitochondria] + 8 NADH [mitochondria]
   Genes: HADHA

158. (No5)
   1.4468e-05 prot_P11310 [extracellular] + pmet_HMR_3407 [mitochondria] => 9 acetyl-CoA [mitochondria] + 7 FADH2 [mitochondria] + 8 H+ [mitochondria] + 8 NADH [mitochondria]
   Genes: ACADM

159. (No6)
   4.9017e-08 prot_P30084 [extracellular] + pmet_HMR_3407 [mitochondria] => 9 acetyl-CoA [mitochondria] + 7 FADH2 [mitochondria] + 8 H+ [mitochondria] + 8 NADH [mitochondria]
   Genes: ECHS1

160. (No7)
   1.8769e-05 prot_P55084 [extracellular] + pmet_HMR_3407 [mitochondria] => 9 acetyl-CoA [mitochondria] + 7 FADH2 [mitochondria] + 8 H+ [mitochondria] + 8 NADH [mitochondria]
   Genes: HADHB

161. (No8)
   1.223e-06 prot_Q16836 [extracellular] + pmet_HMR_3407 [mitochondria] => 9 acetyl-CoA [mitochondria] + 7 FADH2 [mitochondria] + 8 H+ [mitochondria] + 8 NADH [mitochondria]
   Genes: HADH

162. (No9)
   1.8769e-05 prot_P42765 [extracellular] + pmet_HMR_3407 [mitochondria] => 9 acetyl-CoA [mitochondria] + 7 FADH2 [mitochondria] + 8 H+ [mitochondria] + 8 NADH [mitochondria]
   Genes: ACAA2

163. (No10)
   2.8637e-08 prot_Q9H845 [extracellular] + pmet_HMR_3407 [mitochondria] => 9 acetyl-CoA [mitochondria] + 7 FADH2 [mitochondria] + 8 H+ [mitochondria] + 8 NADH [mitochondria]
   Genes: ACAD9

164. (arm)
   (7Z)-octadecenoyl-CoA + 8 CoA + 7 FAD + 8 H2O + 8 NAD+ => pmet_HMR_3408  (mitochondria)
   Genes: ACAA1 or HSD17B10 or ACADVL or HADHA or ACADM or ECHS1 or HADHB or HADH or ACAA2 or ACAD9

165. (No1)
   1.8769e-05 prot_P09110 [extracellular] + pmet_HMR_3408 [mitochondria] => 9 acetyl-CoA [mitochondria] + 7 FADH2 [mitochondria] + 8 H+ [mitochondria] + 8 NADH [mitochondria]
   Genes: ACAA1

166. (No2)
   1.223e-06 prot_Q99714 [extracellular] + pmet_HMR_3408 [mitochondria] => 9 acetyl-CoA [mitochondria] + 7 FADH2 [mitochondria] + 8 H+ [mitochondria] + 8 NADH [mitochondria]
   Genes: HSD17B10

167. (No3)
   6.825e-06 prot_P49748 [extracellular] + pmet_HMR_3408 [mitochondria] => 9 acetyl-CoA [mitochondria] + 7 FADH2 [mitochondria] + 8 H+ [mitochondria] + 8 NADH [mitochondria]
   Genes: ACADVL

168. (No4)
   2.3837e-06 prot_P40939 [extracellular] + pmet_HMR_3408 [mitochondria] => 9 acetyl-CoA [mitochondria] + 7 FADH2 [mitochondria] + 8 H+ [mitochondria] + 8 NADH [mitochondria]
   Genes: HADHA

169. (No5)
   1.4468e-05 prot_P11310 [extracellular] + pmet_HMR_3408 [mitochondria] => 9 acetyl-CoA [mitochondria] + 7 FADH2 [mitochondria] + 8 H+ [mitochondria] + 8 NADH [mitochondria]
   Genes: ACADM

170. (No6)
   4.9017e-08 prot_P30084 [extracellular] + pmet_HMR_3408 [mitochondria] => 9 acetyl-CoA [mitochondria] + 7 FADH2 [mitochondria] + 8 H+ [mitochondria] + 8 NADH [mitochondria]
   Genes: ECHS1

171. (No7)
   1.8769e-05 prot_P55084 [extracellular] + pmet_HMR_3408 [mitochondria] => 9 acetyl-CoA [mitochondria] + 7 FADH2 [mitochondria] + 8 H+ [mitochondria] + 8 NADH [mitochondria]
   Genes: HADHB

172. (No8)
   1.223e-06 prot_Q16836 [extracellular] + pmet_HMR_3408 [mitochondria] => 9 acetyl-CoA [mitochondria] + 7 FADH2 [mitochondria] + 8 H+ [mitochondria] + 8 NADH [mitochondria]
   Genes: HADH

173. (No9)
   1.8769e-05 prot_P42765 [extracellular] + pmet_HMR_3408 [mitochondria] => 9 acetyl-CoA [mitochondria] + 7 FADH2 [mitochondria] + 8 H+ [mitochondria] + 8 NADH [mitochondria]
   Genes: ACAA2

174. (No10)
   2.8637e-08 prot_Q9H845 [extracellular] + pmet_HMR_3408 [mitochondria] => 9 acetyl-CoA [mitochondria] + 7 FADH2 [mitochondria] + 8 H+ [mitochondria] + 8 NADH [mitochondria]
   Genes: ACAD9

175. (arm)
   (6Z,9Z)-octadecadienoyl-CoA + 8 CoA + 6 FAD + 8 H2O + 8 NAD+ => pmet_HMR_3409  (mitochondria)
   Genes: ACAA1 or HSD17B10 or ACADVL or HADHA or ACADM or ECHS1 or HADHB or HADH or ACAA2 or ACAD9

176. (No1)
   1.8769e-05 prot_P09110 [extracellular] + pmet_HMR_3409 [mitochondria] => 9 acetyl-CoA [mitochondria] + 6 FADH2 [mitochondria] + 8 H+ [mitochondria] + 8 NADH [mitochondria]
   Genes: ACAA1

177. (No2)
   1.223e-06 prot_Q99714 [extracellular] + pmet_HMR_3409 [mitochondria] => 9 acetyl-CoA [mitochondria] + 6 FADH2 [mitochondria] + 8 H+ [mitochondria] + 8 NADH [mitochondria]
   Genes: HSD17B10

178. (No3)
   6.825e-06 prot_P49748 [extracellular] + pmet_HMR_3409 [mitochondria] => 9 acetyl-CoA [mitochondria] + 6 FADH2 [mitochondria] + 8 H+ [mitochondria] + 8 NADH [mitochondria]
   Genes: ACADVL

179. (No4)
   2.3837e-06 prot_P40939 [extracellular] + pmet_HMR_3409 [mitochondria] => 9 acetyl-CoA [mitochondria] + 6 FADH2 [mitochondria] + 8 H+ [mitochondria] + 8 NADH [mitochondria]
   Genes: HADHA

180. (No5)
   1.4468e-05 prot_P11310 [extracellular] + pmet_HMR_3409 [mitochondria] => 9 acetyl-CoA [mitochondria] + 6 FADH2 [mitochondria] + 8 H+ [mitochondria] + 8 NADH [mitochondria]
   Genes: ACADM

181. (No6)
   4.9017e-08 prot_P30084 [extracellular] + pmet_HMR_3409 [mitochondria] => 9 acetyl-CoA [mitochondria] + 6 FADH2 [mitochondria] + 8 H+ [mitochondria] + 8 NADH [mitochondria]
   Genes: ECHS1

182. (No7)
   1.8769e-05 prot_P55084 [extracellular] + pmet_HMR_3409 [mitochondria] => 9 acetyl-CoA [mitochondria] + 6 FADH2 [mitochondria] + 8 H+ [mitochondria] + 8 NADH [mitochondria]
   Genes: HADHB

183. (No8)
   1.223e-06 prot_Q16836 [extracellular] + pmet_HMR_3409 [mitochondria] => 9 acetyl-CoA [mitochondria] + 6 FADH2 [mitochondria] + 8 H+ [mitochondria] + 8 NADH [mitochondria]
   Genes: HADH

184. (No9)
   1.8769e-05 prot_P42765 [extracellular] + pmet_HMR_3409 [mitochondria] => 9 acetyl-CoA [mitochondria] + 6 FADH2 [mitochondria] + 8 H+ [mitochondria] + 8 NADH [mitochondria]
   Genes: ACAA2

185. (No10)
   2.8637e-08 prot_Q9H845 [extracellular] + pmet_HMR_3409 [mitochondria] => 9 acetyl-CoA [mitochondria] + 6 FADH2 [mitochondria] + 8 H+ [mitochondria] + 8 NADH [mitochondria]
   Genes: ACAD9

186. (arm)
   9-eicosenoyl-CoA + 9 CoA + 8 FAD + 9 H2O + 9 NAD+ => pmet_HMR_3411  (mitochondria)
   Genes: ACAA1 or HSD17B10 or ACADVL or HADHA or ACADM or ECHS1 or HADHB or HADH or ACAA2 or ACAD9

187. (No1)
   1.8769e-05 prot_P09110 [extracellular] + pmet_HMR_3411 [mitochondria] => 10 acetyl-CoA [mitochondria] + 8 FADH2 [mitochondria] + 9 H+ [mitochondria] + 9 NADH [mitochondria]
   Genes: ACAA1

188. (No2)
   1.3759e-06 prot_Q99714 [extracellular] + pmet_HMR_3411 [mitochondria] => 10 acetyl-CoA [mitochondria] + 8 FADH2 [mitochondria] + 9 H+ [mitochondria] + 9 NADH [mitochondria]
   Genes: HSD17B10

189. (No3)
   6.825e-06 prot_P49748 [extracellular] + pmet_HMR_3411 [mitochondria] => 10 acetyl-CoA [mitochondria] + 8 FADH2 [mitochondria] + 9 H+ [mitochondria] + 9 NADH [mitochondria]
   Genes: ACADVL

190. (No4)
   2.3837e-06 prot_P40939 [extracellular] + pmet_HMR_3411 [mitochondria] => 10 acetyl-CoA [mitochondria] + 8 FADH2 [mitochondria] + 9 H+ [mitochondria] + 9 NADH [mitochondria]
   Genes: HADHA

191. (No5)
   1.4468e-05 prot_P11310 [extracellular] + pmet_HMR_3411 [mitochondria] => 10 acetyl-CoA [mitochondria] + 8 FADH2 [mitochondria] + 9 H+ [mitochondria] + 9 NADH [mitochondria]
   Genes: ACADM

192. (No6)
   4.9017e-08 prot_P30084 [extracellular] + pmet_HMR_3411 [mitochondria] => 10 acetyl-CoA [mitochondria] + 8 FADH2 [mitochondria] + 9 H+ [mitochondria] + 9 NADH [mitochondria]
   Genes: ECHS1

193. (No7)
   1.8769e-05 prot_P55084 [extracellular] + pmet_HMR_3411 [mitochondria] => 10 acetyl-CoA [mitochondria] + 8 FADH2 [mitochondria] + 9 H+ [mitochondria] + 9 NADH [mitochondria]
   Genes: HADHB

194. (No8)
   1.3759e-06 prot_Q16836 [extracellular] + pmet_HMR_3411 [mitochondria] => 10 acetyl-CoA [mitochondria] + 8 FADH2 [mitochondria] + 9 H+ [mitochondria] + 9 NADH [mitochondria]
   Genes: HADH

195. (No9)
   1.8769e-05 prot_P42765 [extracellular] + pmet_HMR_3411 [mitochondria] => 10 acetyl-CoA [mitochondria] + 8 FADH2 [mitochondria] + 9 H+ [mitochondria] + 9 NADH [mitochondria]
   Genes: ACAA2

196. (No10)
   2.8637e-08 prot_Q9H845 [extracellular] + pmet_HMR_3411 [mitochondria] => 10 acetyl-CoA [mitochondria] + 8 FADH2 [mitochondria] + 9 H+ [mitochondria] + 9 NADH [mitochondria]
   Genes: ACAD9

197. (arm)
   (8Z,11Z)-eicosadienoyl-CoA + 9 CoA + 7 FAD + 9 H2O + 9 NAD+ => pmet_HMR_3413  (mitochondria)
   Genes: ACAA1 or HSD17B10 or ACADVL or HADHA or ACADM or ECHS1 or HADHB or HADH or ACAA2 or ACAD9

198. (No1)
   1.8769e-05 prot_P09110 [extracellular] + pmet_HMR_3413 [mitochondria] => 10 acetyl-CoA [mitochondria] + 7 FADH2 [mitochondria] + 9 H+ [mitochondria] + 9 NADH [mitochondria]
   Genes: ACAA1

199. (No2)
   1.3759e-06 prot_Q99714 [extracellular] + pmet_HMR_3413 [mitochondria] => 10 acetyl-CoA [mitochondria] + 7 FADH2 [mitochondria] + 9 H+ [mitochondria] + 9 NADH [mitochondria]
   Genes: HSD17B10

200. (No3)
   6.825e-06 prot_P49748 [extracellular] + pmet_HMR_3413 [mitochondria] => 10 acetyl-CoA [mitochondria] + 7 FADH2 [mitochondria] + 9 H+ [mitochondria] + 9 NADH [mitochondria]
   Genes: ACADVL

201. (No4)
   2.3837e-06 prot_P40939 [extracellular] + pmet_HMR_3413 [mitochondria] => 10 acetyl-CoA [mitochondria] + 7 FADH2 [mitochondria] + 9 H+ [mitochondria] + 9 NADH [mitochondria]
   Genes: HADHA

202. (No5)
   1.4468e-05 prot_P11310 [extracellular] + pmet_HMR_3413 [mitochondria] => 10 acetyl-CoA [mitochondria] + 7 FADH2 [mitochondria] + 9 H+ [mitochondria] + 9 NADH [mitochondria]
   Genes: ACADM

203. (No6)
   4.9017e-08 prot_P30084 [extracellular] + pmet_HMR_3413 [mitochondria] => 10 acetyl-CoA [mitochondria] + 7 FADH2 [mitochondria] + 9 H+ [mitochondria] + 9 NADH [mitochondria]
   Genes: ECHS1

204. (No7)
   1.8769e-05 prot_P55084 [extracellular] + pmet_HMR_3413 [mitochondria] => 10 acetyl-CoA [mitochondria] + 7 FADH2 [mitochondria] + 9 H+ [mitochondria] + 9 NADH [mitochondria]
   Genes: HADHB

205. (No8)
   1.3759e-06 prot_Q16836 [extracellular] + pmet_HMR_3413 [mitochondria] => 10 acetyl-CoA [mitochondria] + 7 FADH2 [mitochondria] + 9 H+ [mitochondria] + 9 NADH [mitochondria]
   Genes: HADH

206. (No9)
   1.8769e-05 prot_P42765 [extracellular] + pmet_HMR_3413 [mitochondria] => 10 acetyl-CoA [mitochondria] + 7 FADH2 [mitochondria] + 9 H+ [mitochondria] + 9 NADH [mitochondria]
   Genes: ACAA2

207. (No10)
   2.8637e-08 prot_Q9H845 [extracellular] + pmet_HMR_3413 [mitochondria] => 10 acetyl-CoA [mitochondria] + 7 FADH2 [mitochondria] + 9 H+ [mitochondria] + 9 NADH [mitochondria]
   Genes: ACAD9

208. (arm)
   (5Z,8Z,11Z)-eicosatrienoyl-CoA + 9 CoA + 6 FAD + 9 H2O + 9 NAD+ => pmet_HMR_3414  (mitochondria)
   Genes: ACAA1 or HSD17B10 or ACADVL or HADHA or ACADM or ECHS1 or HADHB or HADH or ACAA2 or ACAD9

209. (No1)
   1.8769e-05 prot_P09110 [extracellular] + pmet_HMR_3414 [mitochondria] => 10 acetyl-CoA [mitochondria] + 6 FADH2 [mitochondria] + 9 H+ [mitochondria] + 9 NADH [mitochondria]
   Genes: ACAA1

210. (No2)
   1.3759e-06 prot_Q99714 [extracellular] + pmet_HMR_3414 [mitochondria] => 10 acetyl-CoA [mitochondria] + 6 FADH2 [mitochondria] + 9 H+ [mitochondria] + 9 NADH [mitochondria]
   Genes: HSD17B10

211. (No3)
   6.825e-06 prot_P49748 [extracellular] + pmet_HMR_3414 [mitochondria] => 10 acetyl-CoA [mitochondria] + 6 FADH2 [mitochondria] + 9 H+ [mitochondria] + 9 NADH [mitochondria]
   Genes: ACADVL